1965661.0 (lanl/friendlyNets): Alanine, aspartate and glutamate metabolism
Organism: Pseudoflavonifractor sp. An85
13 reactions and 22 genes.
The model file names no subsystems; reactions are grouped by the subsystem or pathway that their identifiers have in BiGG, VMH, KEGG or MetaCyc, so a group may be only a fragment of its pathway.

- H2O + 2 ATP + CO2 + NH3 → Carbamoylphosphate + 2 ADP + Phosphate + 3 H+ in the cytosol. Carbon-dioxide:ammonia ligase (ADP-forming,carbamate-phosphorylating) (EC 6.3.4.16, 6.3.4.16-), encoded by WP_087255641.1.
- L-Glutamine + H2O + ATP + L-Aspartate → L-Asparagine + PPi + AMP + L-Glutamate + 2 H+ in the cytosol. L-aspartate:L-glutamine amido-ligase (AMP-forming) (EC 6.3.5.4), encoded by WP_087256318.1 or WP_087254755.1 or WP_087254279.1.
- L-Glutamine + D-fructose-6-phosphate ⇌ L-Glutamate + D-Glucosamine phosphate in the cytosol. L-glutamine:D-fructose-6-phosphate isomerase (deaminating) (EC 2.6.1.16), encoded by WP_087253288.1.
- ATP + NH3 + L-Glutamate → ADP + Phosphate + L-Glutamine + H+ in the cytosol. L-Glutamate:ammonia ligase (ADP-forming) (EC 6.3.1.2), encoded by WP_087254455.1 or WP_087252882.1.
- H2O + L-Glutamine → NH3 + L-Glutamate in the cytosol. L-Glutamine amidohydrolase (EC 3.5.1.2, 3.5.1.38, 6.3.5.4), encoded by WP_087257057.1 or WP_087253329.1 or WP_204217838.1.
- H2O + NADP + L-Glutamate ⇌ NADPH + NH3 + 2-Oxoglutarate + H+ in the cytosol. L-Glutamate:NADP+ oxidoreductase (deaminating) (EC 1.4.1.3, 1.4.1.4), encoded by WP_087254283.1 or WP_087254281.1 or WP_087253101.1.
- 2-Oxoglutarate + L-Aspartate ⇌ L-Glutamate + Oxaloacetate in the cytosol. L-Aspartate:2-oxoglutarate aminotransferase (EC 2.6.1.1), encoded by WP_087255833.1 or WP_087256652.1 or WP_087256523.1 or WP_204217858.1.
- NADP + 2 L-Glutamate ⇌ NADPH + 2-Oxoglutarate + L-Glutamine + H+ in the cytosol. L-Glutamate:NADP+ oxidoreductase (transaminating) (EC 1.4.1.13), encoded by WP_087254283.1 and WP_087254281.1.
- H2O + L-Asparagine → NH3 + L-Aspartate in the cytosol. L-Asparagine amidohydrolase (EC 3.5.1.1, 3.5.1.38), encoded by WP_087253498.1.
- ATP + NH3 + L-Aspartate → PPi + AMP + 2 H+ + L-Asparagine in the cytosol. L-Aspartate:ammonia ligase (AMP-forming) (EC 6.3.1.1, 6.3.5.4), encoded by WP_087253539.1.
- L-Aspartate ⇌ D-Aspartate in the cytosol. aspartate racemase (EC 5.1.1.13), encoded by WP_087258653.1.
- ATP + L-Aspartate + Citrulline → PPi + AMP + 2 H+ + L-Argininosuccinate in the cytosol. L-Citrulline:L-aspartate ligase (AMP-forming) (EC 6.3.4.5), encoded by WP_087253809.1.
- L-Argininosuccinate ⇌ L-Arginine + Fumarate in the cytosol. 2-(Nomega-L-arginino)succinate arginine-lyase (fumarate-forming) (EC 4.3.2.1), encoded by WP_087253813.1.